Pathway: Amino sugar and nucleotide sugar metabolism - Synechocystis sp. PCC 7338
KEGG pathway synh00520
Organism: Synechocystis sp. PCC 7338 (Prokaryotes > Bacteria > Cyanobacteriota > Synechocystis)
The steps and any description are KEGG's general ones. This genome's genes are matched to them by orthology.
Only part of this genome's gene assignments is listed here.
Class: Metabolism > Glycan biosynthesis and metabolism

UDP-MurNAc biosynthesis, Fru-6P => UDP-MurNAc (module M00995, complete in this genome):
(1) D-Fructose 6-phosphate => D-Glucosamine 6-phosphate. L-Glutamine + D-Fructose 6-phosphate <=> L-Glutamate + D-Glucosamine 6-phosphate (R00768, EC 2.6.1.16). Catalysed by glutamine---fructose-6-phosphate transaminase (isomerizing): glmS (HTZ78_04830).
(2) D-Glucosamine 6-phosphate <=> alpha-D-Glucosamine 1-phosphate. Reaction R02060.
(3) alpha-D-Glucosamine 1-phosphate => N-Acetyl-alpha-D-glucosamine 1-phosphate. Acetyl-CoA + alpha-D-Glucosamine 1-phosphate <=> CoA + N-Acetyl-alpha-D-glucosamine 1-phosphate (R05332, EC 2.3.1.157). Catalysed by bifunctional UDP-N-acetylglucosamine pyrophosphorylase / glucosamine-1-phosphate N-acetyltransferase: glmU (HTZ78_17080).
(4) N-Acetyl-alpha-D-glucosamine 1-phosphate => UDP-N-acetyl-alpha-D-glucosamine. UTP + N-Acetyl-alpha-D-glucosamine 1-phosphate <=> Diphosphate + UDP-N-acetyl-alpha-D-glucosamine (R00416, EC 2.7.7.23). Catalysed by bifunctional UDP-N-acetylglucosamine pyrophosphorylase / glucosamine-1-phosphate N-acetyltransferase: glmU.
(5) UDP-N-acetyl-alpha-D-glucosamine => UDP-N-acetyl-3-(1-carboxyvinyl)-D-glucosamine. Phosphoenolpyruvate + UDP-N-acetyl-alpha-D-glucosamine <=> UDP-N-acetyl-3-(1-carboxyvinyl)-D-glucosamine + Orthophosphate (R00660, EC 2.5.1.7). Catalysed by UDP-N-acetylglucosamine 1-carboxyvinyltransferase: murA (HTZ78_08475).
(6) UDP-N-acetyl-3-(1-carboxyvinyl)-D-glucosamine => UDP-N-acetylmuramate. UDP-N-acetylmuramate + NAD+ <=> UDP-N-acetyl-3-(1-carboxyvinyl)-D-glucosamine + NADH + H+ (R03191, EC 1.3.1.98). Catalysed by UDP-N-acetylmuramate dehydrogenase: murB (HTZ78_08720). Alternatively: UDP-N-acetylmuramate + NADP+ <=> UDP-N-acetyl-3-(1-carboxyvinyl)-D-glucosamine + NADPH + H+ (R03192, EC 1.3.1.98). Catalysed by UDP-N-acetylmuramate dehydrogenase: murB.

UDP-Glc biosynthesis, Glc => UDP-Glc (module M00549, complete in this genome):
(1) alpha-D-Glucose => alpha-D-Glucose 6-phosphate. ATP + alpha-D-Glucose <=> ADP + alpha-D-Glucose 6-phosphate (R01786, EC 2.7.1.2). Catalysed by glucokinase: glk (HTZ78_01840).
(2) alpha-D-Glucose 6-phosphate <=> D-Glucose 1-phosphate. D-Glucose 1-phosphate <=> alpha-D-Glucose 6-phosphate (R00959, EC 5.4.2.2). Catalysed by phosphoglucomutase: pgm (HTZ78_06915).
(3) D-Glucose 1-phosphate <=> UDP-glucose. Reaction R00289.

Further reactions:
* UDP-glucose <=> UDP-alpha-D-galactose (R00291, EC 5.1.3.2). Catalysed by UDP-glucose 4-epimerase: galE (HTZ78_08085).
* UDP-N-acetyl-alpha-D-glucosamine <=> UDP-N-acetyl-D-mannosamine (R00420, EC 5.1.3.14). Catalysed by UDP-N-acetylglucosamine 2-epimerase (non-hydrolysing): wecB (HTZ78_04630).
* N-Acetylmuramic acid 6-phosphate <=> N-Acetyl-D-glucosamine 6-phosphate. (R)-Lactate + N-Acetyl-D-glucosamine 6-phosphate <=> N-Acetylmuramic acid 6-phosphate + H2O (R08555, EC 4.2.1.126). Catalysed by N-acetylmuramic acid 6-phosphate etherase: murQ (HTZ78_14885).
* D-Glucose 1-phosphate <=> ADP-glucose. ATP + D-Glucose 1-phosphate <=> Diphosphate + ADP-glucose (R00948, EC 2.7.7.27). Catalysed by glucose-1-phosphate adenylyltransferase: HTZ78_03435.

Modules complete in this genome:
* UDP-Glc biosynthesis, Glc => UDP-Glc (M00549)
* UDP-GlcNAc biosynthesis, prokaryotes, Fru-6P => UDP-GlcNAc (M00909)
* UDP-MurNAc biosynthesis, Fru-6P => UDP-MurNAc (M00995)
